Terpenoid backbone biosynthesis in Clostridioides difficile 630
Subsystem of Clostridium difficile 630 (csbl/Jenior_CdifficileGENRE_2021), a genome-scale metabolic model of Clostridioides difficile 630. It holds 9 reactions and 8 genes.
The model file names no subsystems; reactions are grouped by the subsystem or pathway that their identifiers have in BiGG, VMH, KEGG or MetaCyc, so a group may be only a fragment of its pathway.

reaction | equation | compartment | EC | gene rule | PMID
dimethyallyl diphosphate:NADP+ oxidoreductase | NADPH + H+ + 1-Hydroxy-2-methyl-2-butenyl 4-diphosphate -> H2O + NADP + DMAPP | cytosol | 1.17.1.2 | 272563.8.peg.1908 | -
Dimethylallyl-diphosphate:isopentenyl-diphosphate | Isopentenyldiphosphate + DMAPP <-> PPi + H+ + Geranyldiphosphate | cytosol | 2.5.1.1 | 272563.8.peg.1264 | -
Geranyl-diphosphate:isopentenyl-diphosphate geranyltrans-transferase | Isopentenyldiphosphate + Geranyldiphosphate <-> PPi + H+ + Farnesyldiphosphate | cytosol | 2.5.1.10 | 272563.8.peg.1264 or 272563.8.peg.1264 | -
Undecaprenyl diphosphate synthase | 8 Isopentenyldiphosphate + Farnesyldiphosphate <-> 8 PPi + 8 H+ + Bactoprenyl diphosphate | cytosol | 2.5.1.31 | 272563.8.peg.2248 or 272563.8.peg.2889 | -
1-Deoxy-D-xylulose-5-phosphate isomeroreductase | NADP + 2-C-methyl-D-erythritol4-phosphate <-> NADPH + H+ + 1-deoxy-D-xylulose5-phosphate | cytosol | 1.1.1.267 | 272563.8.peg.2243 | -
CTP: 2-C-Methyl-D-erythritol 4-phosphate cytidylyltransferase | CTP + 2-C-methyl-D-erythritol4-phosphate <-> PPi + 4--cytidine5-diphospho-2-C-methyl-D-erythritol | cytosol | 2.7.7.60 | 272563.8.peg.56 | -
ATP:4-(Cytidine 5'-diphospho)-2-C-methyl-D-erythritol 2-phosphotransferase | ATP + 4--cytidine5-diphospho-2-C-methyl-D-erythritol -> ADP + H+ + 2-phospho-4--cytidine5-diphospho-2-C-methyl-D-erythritol | cytosol | 2.7.1.148 | 272563.8.peg.3736 | -
2-Phospho-4-(cytidine 5'-diphospho)-2-C-methyl-D-erythritol CMP-lyase (cyclizing) | 2-phospho-4--cytidine5-diphospho-2-C-methyl-D-erythritol <-> CMP + 2-C-methyl-D-erythritol2-4-cyclodiphosphate | cytosol | 4.6.1.12 | 272563.8.peg.57 | -
isopentenyl-diphosphate:NAD(P)+ oxidoreductase | NADPH + H+ + 1-Hydroxy-2-methyl-2-butenyl 4-diphosphate -> H2O + NADP + Isopentenyldiphosphate | cytosol | 1.17.1.2 | 272563.8.peg.1908 | -

Genes: 272563.8.peg.1908, 272563.8.peg.2243, 272563.8.peg.57, 272563.8.peg.3736, 272563.8.peg.56, 272563.8.peg.1264, 272563.8.peg.2248, 272563.8.peg.2889